One subsystem of Path2Models BMID000000142094, a genome-scale metabolic model of Bacillus subtilis QB928: 6 reactions and 7 genes.
The model assigns no subsystems; reactions are grouped by the KEGG pathway of their KEGG reaction, so a group may be only a fragment of its pathway. Arrows are two-way because the pipeline did not curate directions.

1. L-ribulose-5-phosphate 4-epimerase, EC 5.1.3.4
   D-xylulose 5-phosphate(2-) <-> L-ribulose 5-phosphate(2-)  (intracellular)
   Genes: B657_28780
   KEGG R05850

2. UDP-glucose:NAD+ 6-oxidoreductase, EC 1.1.1.22
   H2O + UDP-D-glucose(2-) + 2 NAD(+) <-> 3 H(+) + 2 NADH(2-) + UDP-alpha-D-glucuronate(3-)  (intracellular)
   Genes: B657_30860 or B657_35580 or B657_36230
   KEGG R00286

3. D-Glucarate hydro-lyase, EC 4.2.1.40
   H2O + 5-dehydro-4-deoxy-D-glucarate(2-) <-> D-glucarate  (intracellular)
   Genes: B657_02490
   KEGG R02752

4. D-glucarate hydro-lyase, EC 4.2.1.40
   H2O + 2-dehydro-3-deoxy-D-glucarate(2-) <-> D-glucarate  (intracellular)
   Genes: B657_02490
   KEGG R08056

5. galactarate hydro-lyase (5-dehydro-4-deoxy-D-glucarate-forming), EC 4.2.1.42
   H2O + 5-dehydro-4-deoxy-D-glucarate(2-) <-> D-galactarate  (intracellular)
   Genes: B657_02510
   KEGG R05608

6. 5-Dehydro-4-deoxy-D-glucarate hydro-lyase (decarboxylating), EC 4.2.1.41
   H(+) + 5-dehydro-4-deoxy-D-glucarate(2-) <-> CO(2) + H2O + 2,5-dioxopentanoate  (intracellular)
   Genes: B657_02460
   KEGG R02279

Genes: B657_28780, B657_30860, B657_35580, B657_36230, B657_02490, B657_02510, B657_02460

Subsystem: Ascorbate and aldarate metabolism